A KEGG organism pathway
Organism: Lineus longissimus (bootlace worm) (Eukaryotes > Animals > other Protostomes > Ribbon worms) (part 1 of 10)
Derived from the reference map by orthology, which does not show that the pathway is active here.

[Reaction sequence 1]
1. Acetyl-[acyl-carrier protein] + Malonyl-[acyl-carrier protein] <=> Acetoacetyl-[acp]. Acetyl-[acyl-carrier protein] + Malonyl-[acyl-carrier protein] <=> Acetoacetyl-[acp] + CO2 + Acyl-carrier protein (R04355, EC 2.3.1.179, 2.3.1.85). Catalysed by fatty acid synthase, animal type: 135493931; 3-oxoacyl-[acyl-carrier-protein] synthase II: 135483790.
2. Acetoacetyl-[acp] <=> (3R)-3-Hydroxybutanoyl-[acyl-carrier protein]. (3R)-3-Hydroxybutanoyl-[acyl-carrier protein] + NADP+ <=> Acetoacetyl-[acp] + NADPH + H+ (R04533, EC 2.3.1.85). Catalysed by fatty acid synthase, animal type: 135493931.
3. (3R)-3-Hydroxybutanoyl-[acyl-carrier protein] <=> But-2-enoyl-[acyl-carrier protein]. (3R)-3-Hydroxybutanoyl-[acyl-carrier protein] <=> But-2-enoyl-[acyl-carrier protein] + H2O (R04428, EC 2.3.1.85). Catalysed by fatty acid synthase, animal type: 135493931.
4. But-2-enoyl-[acyl-carrier protein] <=> Butyryl-[acp]. Butyryl-[acp] + NADP+ <=> But-2-enoyl-[acyl-carrier protein] + NADPH + H+ (R04430, EC 2.3.1.85, 1.3.1.-). Catalysed by fatty acid synthase, animal type: 135493931; mitochondrial enoyl-[acyl-carrier protein] reductase / trans-2-enoyl-CoA reductase: 135487859.
5. Butyryl-[acp] + Malonyl-[acyl-carrier protein] <=> 3-Oxohexanoyl-[acp]. Butyryl-[acp] + Malonyl-[acyl-carrier protein] <=> 3-Oxohexanoyl-[acp] + CO2 + Acyl-carrier protein (R04952, EC 2.3.1.179, 2.3.1.85). Catalysed by fatty acid synthase, animal type: 135493931; 3-oxoacyl-[acyl-carrier-protein] synthase II: 135483790.
6. 3-Oxohexanoyl-[acp] <=> (3R)-3-Hydroxyhexanoyl-[acyl-carrier protein]. (3R)-3-Hydroxyhexanoyl-[acyl-carrier protein] + NADP+ <=> 3-Oxohexanoyl-[acp] + NADPH + H+ (R04953, EC 2.3.1.85). Catalysed by fatty acid synthase, animal type: 135493931.
7. (3R)-3-Hydroxyhexanoyl-[acyl-carrier protein] <=> trans-Hex-2-enoyl-[acp]. (3R)-3-Hydroxyhexanoyl-[acyl-carrier protein] <=> trans-Hex-2-enoyl-[acp] + H2O (R04954, EC 2.3.1.85). Catalysed by fatty acid synthase, animal type: 135493931.
8. trans-Hex-2-enoyl-[acp] <=> Hexanoyl-[acp]. Hexanoyl-[acp] + NADP+ <=> trans-Hex-2-enoyl-[acp] + NADPH + H+ (R04956, EC 2.3.1.85, 1.3.1.-). Catalysed by fatty acid synthase, animal type: 135493931; mitochondrial enoyl-[acyl-carrier protein] reductase / trans-2-enoyl-CoA reductase: 135487859.
9. Hexanoyl-[acp] + Malonyl-[acyl-carrier protein] <=> 3-Oxooctanoyl-[acp]. Hexanoyl-[acp] + Malonyl-[acyl-carrier protein] <=> 3-Oxooctanoyl-[acp] + CO2 + Acyl-carrier protein (R04957, EC 2.3.1.179, 2.3.1.85). Catalysed by fatty acid synthase, animal type: 135493931; 3-oxoacyl-[acyl-carrier-protein] synthase II: 135483790.
10. 3-Oxooctanoyl-[acp] <=> (3R)-3-Hydroxyoctanoyl-[acyl-carrier protein]. (3R)-3-Hydroxyoctanoyl-[acyl-carrier protein] + NADP+ <=> 3-Oxooctanoyl-[acp] + NADPH + H+ (R04536, EC 2.3.1.85). Catalysed by fatty acid synthase, animal type: 135493931.
11. (3R)-3-Hydroxyoctanoyl-[acyl-carrier protein] <=> trans-Oct-2-enoyl-[acp]. (3R)-3-Hydroxyoctanoyl-[acyl-carrier protein] <=> trans-Oct-2-enoyl-[acp] + H2O (R04537, EC 2.3.1.85). Catalysed by fatty acid synthase, animal type: 135493931.
12. trans-Oct-2-enoyl-[acp] <=> Octanoyl-[acp]. Octanoyl-[acp] + NADP+ <=> trans-Oct-2-enoyl-[acp] + NADPH + H+ (R04959, EC 2.3.1.85, 1.3.1.-). Catalysed by fatty acid synthase, animal type: 135493931; mitochondrial enoyl-[acyl-carrier protein] reductase / trans-2-enoyl-CoA reductase: 135487859.
13. Octanoyl-[acp] + Malonyl-[acyl-carrier protein] <=> 3-Oxodecanoyl-[acp]. Octanoyl-[acp] + Malonyl-[acyl-carrier protein] <=> 3-Oxodecanoyl-[acp] + CO2 + Acyl-carrier protein (R04960, EC 2.3.1.179, 2.3.1.85). Catalysed by fatty acid synthase, animal type: 135493931; 3-oxoacyl-[acyl-carrier-protein] synthase II: 135483790.
14. 3-Oxodecanoyl-[acp] <=> (3R)-3-Hydroxydecanoyl-[acyl-carrier protein]. (3R)-3-Hydroxydecanoyl-[acyl-carrier protein] + NADP+ <=> 3-Oxodecanoyl-[acp] + NADPH (R04534, EC 2.3.1.85). Catalysed by fatty acid synthase, animal type: 135493931.
15. (3R)-3-Hydroxydecanoyl-[acyl-carrier protein] <=> trans-Dec-2-enoyl-[acp]. (3R)-3-Hydroxydecanoyl-[acyl-carrier protein] <=> trans-Dec-2-enoyl-[acp] + H2O (R04535, EC 2.3.1.85). Catalysed by fatty acid synthase, animal type: 135493931.
16. trans-Dec-2-enoyl-[acp] <=> Decanoyl-[acp]. Decanoyl-[acp] + NADP+ <=> trans-Dec-2-enoyl-[acp] + NADPH + H+ (R04962, EC 2.3.1.85, 1.3.1.-). Catalysed by fatty acid synthase, animal type: 135493931; mitochondrial enoyl-[acyl-carrier protein] reductase / trans-2-enoyl-CoA reductase: 135487859.
17. Decanoyl-[acp] + Malonyl-[acyl-carrier protein] <=> 3-Oxododecanoyl-[acp]. Decanoyl-[acp] + Malonyl-[acyl-carrier protein] <=> 3-Oxododecanoyl-[acp] + CO2 + Acyl-carrier protein (R04963, EC 2.3.1.179, 2.3.1.85). Catalysed by fatty acid synthase, animal type: 135493931; 3-oxoacyl-[acyl-carrier-protein] synthase II: 135483790.
18. 3-Oxododecanoyl-[acp] <=> (3R)-3-Hydroxydodecanoyl-[acyl-carrier protein]. (3R)-3-Hydroxydodecanoyl-[acyl-carrier protein] + NADP+ <=> 3-Oxododecanoyl-[acp] + NADPH + H+ (R04964, EC 2.3.1.85). Catalysed by fatty acid synthase, animal type: 135493931.
19. (3R)-3-Hydroxydodecanoyl-[acyl-carrier protein] <=> trans-Dodec-2-enoyl-[acp]. (3R)-3-Hydroxydodecanoyl-[acyl-carrier protein] <=> trans-Dodec-2-enoyl-[acp] + H2O (R04965, EC 2.3.1.85). Catalysed by fatty acid synthase, animal type: 135493931.
20. trans-Dodec-2-enoyl-[acp] <=> Dodecanoyl-[acyl-carrier protein]. Dodecanoyl-[acyl-carrier protein] + NADP+ <=> trans-Dodec-2-enoyl-[acp] + NADPH + H+ (R04725, EC 2.3.1.85, 1.3.1.-). Catalysed by fatty acid synthase, animal type: 135493931; mitochondrial enoyl-[acyl-carrier protein] reductase / trans-2-enoyl-CoA reductase: 135487859.
21. Dodecanoyl-[acyl-carrier protein] + Malonyl-[acyl-carrier protein] <=> 3-Oxotetradecanoyl-[acp]. Dodecanoyl-[acyl-carrier protein] + Malonyl-[acyl-carrier protein] <=> 3-Oxotetradecanoyl-[acp] + CO2 + Acyl-carrier protein (R04726, EC 2.3.1.179, 2.3.1.85). Catalysed by fatty acid synthase, animal type: 135493931; 3-oxoacyl-[acyl-carrier-protein] synthase II: 135483790.
22. 3-Oxotetradecanoyl-[acp] <=> (3R)-3-Hydroxytetradecanoyl-[acyl-carrier protein]. (3R)-3-Hydroxytetradecanoyl-[acyl-carrier protein] + NADP+ <=> 3-Oxotetradecanoyl-[acp] + NADPH + H+ (R04566, EC 2.3.1.85). Catalysed by fatty acid synthase, animal type: 135493931.
23. (3R)-3-Hydroxytetradecanoyl-[acyl-carrier protein] <=> trans-Tetradec-2-enoyl-[acp]. (3R)-3-Hydroxytetradecanoyl-[acyl-carrier protein] <=> trans-Tetradec-2-enoyl-[acp] + H2O (R04568, EC 2.3.1.85). Catalysed by fatty acid synthase, animal type: 135493931.
24. trans-Tetradec-2-enoyl-[acp] <=> Tetradecanoyl-[acp]. Tetradecanoyl-[acp] + NADP+ <=> trans-Tetradec-2-enoyl-[acp] + NADPH + H+ (R04967, EC 2.3.1.85, 1.3.1.-). Catalysed by fatty acid synthase, animal type: 135493931; mitochondrial enoyl-[acyl-carrier protein] reductase / trans-2-enoyl-CoA reductase: 135487859.
25. Tetradecanoyl-[acp] + Malonyl-[acyl-carrier protein] <=> 3-Oxohexadecanoyl-[acp]. Tetradecanoyl-[acp] + Malonyl-[acyl-carrier protein] <=> 3-Oxohexadecanoyl-[acp] + CO2 + Acyl-carrier protein (R04968, EC 2.3.1.179, 2.3.1.85). Catalysed by fatty acid synthase, animal type: 135493931; 3-oxoacyl-[acyl-carrier-protein] synthase II: 135483790.
26. 3-Oxohexadecanoyl-[acp] <=> (3R)-3-Hydroxypalmitoyl-[acyl-carrier protein]. (3R)-3-Hydroxypalmitoyl-[acyl-carrier protein] + NADP+ <=> 3-Oxohexadecanoyl-[acp] + NADPH + H+ (R04543, EC 2.3.1.85). Catalysed by fatty acid synthase, animal type: 135493931.
27. (3R)-3-Hydroxypalmitoyl-[acyl-carrier protein] <=> trans-Hexadec-2-enoyl-[acp]. (3R)-3-Hydroxypalmitoyl-[acyl-carrier protein] <=> trans-Hexadec-2-enoyl-[acp] + H2O (R04544, EC 2.3.1.85). Catalysed by fatty acid synthase, animal type: 135493931.
28. trans-Hexadec-2-enoyl-[acp] <=> Hexadecanoyl-[acp]. Hexadecanoyl-[acp] + NADP+ <=> trans-Hexadec-2-enoyl-[acp] + NADPH + H+ (R04970, EC 2.3.1.85, 1.3.1.-). Catalysed by fatty acid synthase, animal type: 135493931; mitochondrial enoyl-[acyl-carrier protein] reductase / trans-2-enoyl-CoA reductase: 135487859.

[Reaction sequence 2]
1. Palmitoyl-CoA <=> trans-Hexadec-2-enoyl-CoA. Palmitoyl-CoA + FAD <=> trans-Hexadec-2-enoyl-CoA + FADH2 (R01279, EC 1.3.8.7, 1.3.8.8, 1.3.8.9). Catalysed by acyl-CoA dehydrogenase: 135501176; long-chain-acyl-CoA dehydrogenase: 135497794; very long chain acyl-CoA dehydrogenase: 135494832.
2. trans-Hexadec-2-enoyl-CoA <=> (S)-3-Hydroxyhexadecanoyl-CoA. (S)-3-Hydroxyhexadecanoyl-CoA <=> trans-Hexadec-2-enoyl-CoA + H2O (R04738, EC 4.2.1.17). Catalysed by enoyl-CoA hydratase: 135493993; enoyl-CoA hydratase / long-chain 3-hydroxyacyl-CoA dehydrogenase: 135486866.
3. (S)-3-Hydroxyhexadecanoyl-CoA <=> 3-Oxopalmitoyl-CoA. (S)-3-Hydroxyhexadecanoyl-CoA + NAD+ <=> 3-Oxopalmitoyl-CoA + NADH + H+ (R04737, EC 1.1.1.211, 1.1.1.35). Catalysed by 3-hydroxyacyl-CoA dehydrogenase: 135486652; enoyl-CoA hydratase / long-chain 3-hydroxyacyl-CoA dehydrogenase: 135486866.
4. 3-Oxopalmitoyl-CoA <=> Tetradecanoyl-CoA + Acetyl-CoA. Tetradecanoyl-CoA + Acetyl-CoA <=> CoA + 3-Oxopalmitoyl-CoA (R03991, EC 2.3.1.16). Catalysed by acetyl-CoA acyltransferase 2: 135492212; acetyl-CoA acyltransferase: 135486027, 135493694.
5. Tetradecanoyl-CoA <=> trans-Tetradec-2-enoyl-CoA. Tetradecanoyl-CoA + FAD <=> trans-Tetradec-2-enoyl-CoA + FADH2 (R03990, EC 1.3.8.7, 1.3.8.8, 1.3.8.9). Catalysed by acyl-CoA dehydrogenase: 135501176; long-chain-acyl-CoA dehydrogenase: 135497794; very long chain acyl-CoA dehydrogenase: 135494832.
6. trans-Tetradec-2-enoyl-CoA <=> (S)-3-Hydroxytetradecanoyl-CoA. (S)-3-Hydroxytetradecanoyl-CoA <=> trans-Tetradec-2-enoyl-CoA + H2O (R04740, EC 4.2.1.17). Catalysed by enoyl-CoA hydratase: 135493993; enoyl-CoA hydratase / long-chain 3-hydroxyacyl-CoA dehydrogenase: 135486866.
7. (S)-3-Hydroxytetradecanoyl-CoA <=> 3-Oxotetradecanoyl-CoA. (S)-3-Hydroxytetradecanoyl-CoA + NAD+ <=> 3-Oxotetradecanoyl-CoA + NADH (R04739, EC 1.1.1.211, 1.1.1.35). Catalysed by 3-hydroxyacyl-CoA dehydrogenase: 135486652; enoyl-CoA hydratase / long-chain 3-hydroxyacyl-CoA dehydrogenase: 135486866.
8. 3-Oxotetradecanoyl-CoA <=> Lauroyl-CoA + Acetyl-CoA. Lauroyl-CoA + Acetyl-CoA <=> CoA + 3-Oxotetradecanoyl-CoA (R03858, EC 2.3.1.16). Catalysed by acetyl-CoA acyltransferase 2: 135492212; acetyl-CoA acyltransferase: 135486027, 135493694.
9. Lauroyl-CoA <=> 2-trans-Dodecenoyl-CoA. Lauroyl-CoA + FAD <=> 2-trans-Dodecenoyl-CoA + FADH2 (R03857, EC 1.3.8.7, 1.3.8.8). Catalysed by acyl-CoA dehydrogenase: 135501176; long-chain-acyl-CoA dehydrogenase: 135497794.
10. 2-trans-Dodecenoyl-CoA <=> (S)-3-Hydroxydodecanoyl-CoA. (S)-3-Hydroxydodecanoyl-CoA <=> 2-trans-Dodecenoyl-CoA + H2O (R04170, EC 4.2.1.17). Catalysed by enoyl-CoA hydratase: 135493993; enoyl-CoA hydratase / long-chain 3-hydroxyacyl-CoA dehydrogenase: 135486866.
11. (S)-3-Hydroxydodecanoyl-CoA <=> 3-Oxododecanoyl-CoA. (S)-3-Hydroxydodecanoyl-CoA + NAD+ <=> 3-Oxododecanoyl-CoA + NADH + H+ (R04741, EC 1.1.1.211, 1.1.1.35). Catalysed by 3-hydroxyacyl-CoA dehydrogenase: 135486652; enoyl-CoA hydratase / long-chain 3-hydroxyacyl-CoA dehydrogenase: 135486866.
12. 3-Oxododecanoyl-CoA <=> Decanoyl-CoA + Acetyl-CoA. Decanoyl-CoA + Acetyl-CoA <=> CoA + 3-Oxododecanoyl-CoA (R04742, EC 2.3.1.16). Catalysed by acetyl-CoA acyltransferase 2: 135492212; acetyl-CoA acyltransferase: 135486027, 135493694.
13. Decanoyl-CoA <=> trans-Dec-2-enoyl-CoA. Decanoyl-CoA + FAD <=> trans-Dec-2-enoyl-CoA + FADH2 (R04754, EC 1.3.8.7, 1.3.8.8). Catalysed by acyl-CoA dehydrogenase: 135501176; long-chain-acyl-CoA dehydrogenase: 135497794.
14. trans-Dec-2-enoyl-CoA <=> (S)-Hydroxydecanoyl-CoA. (S)-Hydroxydecanoyl-CoA <=> trans-Dec-2-enoyl-CoA + H2O (R04744, EC 4.2.1.17). Catalysed by enoyl-CoA hydratase: 135493993; enoyl-CoA hydratase / long-chain 3-hydroxyacyl-CoA dehydrogenase: 135486866.
15. (S)-Hydroxydecanoyl-CoA <=> 3-Oxodecanoyl-CoA. (S)-Hydroxydecanoyl-CoA + NAD+ <=> 3-Oxodecanoyl-CoA + NADH + H+ (R04743, EC 1.1.1.211, 1.1.1.35). Catalysed by 3-hydroxyacyl-CoA dehydrogenase: 135486652; enoyl-CoA hydratase / long-chain 3-hydroxyacyl-CoA dehydrogenase: 135486866.
16. 3-Oxodecanoyl-CoA <=> Octanoyl-CoA + Acetyl-CoA. Octanoyl-CoA + Acetyl-CoA <=> CoA + 3-Oxodecanoyl-CoA (R03778, EC 2.3.1.16). Catalysed by acetyl-CoA acyltransferase 2: 135492212; acetyl-CoA acyltransferase: 135486027, 135493694.
17. Octanoyl-CoA <=> trans-Oct-2-enoyl-CoA. Octanoyl-CoA + FAD <=> trans-Oct-2-enoyl-CoA + FADH2 (R03777, EC 1.3.8.7, 1.3.8.8). Catalysed by acyl-CoA dehydrogenase: 135501176; long-chain-acyl-CoA dehydrogenase: 135497794.
18. trans-Oct-2-enoyl-CoA <=> (S)-3-Hydroxyoctanoyl-CoA. (S)-3-Hydroxyoctanoyl-CoA <=> trans-Oct-2-enoyl-CoA + H2O (R04746, EC 4.2.1.17). Catalysed by enoyl-CoA hydratase: 135493993; enoyl-CoA hydratase / long-chain 3-hydroxyacyl-CoA dehydrogenase: 135486866.
19. (S)-3-Hydroxyoctanoyl-CoA <=> 3-Oxooctanoyl-CoA. (S)-3-Hydroxyoctanoyl-CoA + NAD+ <=> 3-Oxooctanoyl-CoA + NADH + H+ (R04745, EC 1.1.1.211, 1.1.1.35). Catalysed by 3-hydroxyacyl-CoA dehydrogenase: 135486652; enoyl-CoA hydratase / long-chain 3-hydroxyacyl-CoA dehydrogenase: 135486866.
20. 3-Oxooctanoyl-CoA <=> Hexanoyl-CoA + Acetyl-CoA. Hexanoyl-CoA + Acetyl-CoA <=> CoA + 3-Oxooctanoyl-CoA (R04747, EC 2.3.1.16). Catalysed by acetyl-CoA acyltransferase 2: 135492212; acetyl-CoA acyltransferase: 135486027, 135493694.
21. Hexanoyl-CoA <=> trans-Hex-2-enoyl-CoA. Hexanoyl-CoA + FAD <=> trans-Hex-2-enoyl-CoA + FADH2 (R04751, EC 1.3.8.1, 1.3.8.5, 1.3.8.7, 1.3.8.8). Catalysed by butyryl-CoA dehydrogenase: 135483850; acyl-CoA dehydrogenase: 135501176; long-chain-acyl-CoA dehydrogenase: 135497794; short-chain 2-methylacyl-CoA dehydrogenase: 135495178.
22. trans-Hex-2-enoyl-CoA <=> (S)-Hydroxyhexanoyl-CoA. (S)-Hydroxyhexanoyl-CoA <=> trans-Hex-2-enoyl-CoA + H2O (R04749, EC 4.2.1.17). Catalysed by enoyl-CoA hydratase: 135493993; enoyl-CoA hydratase / long-chain 3-hydroxyacyl-CoA dehydrogenase: 135486866.
23. (S)-Hydroxyhexanoyl-CoA <=> 3-Oxohexanoyl-CoA. (S)-Hydroxyhexanoyl-CoA + NAD+ <=> 3-Oxohexanoyl-CoA + NADH + H+ (R04748, EC 1.1.1.211, 1.1.1.35). Catalysed by 3-hydroxyacyl-CoA dehydrogenase: 135486652; enoyl-CoA hydratase / long-chain 3-hydroxyacyl-CoA dehydrogenase: 135486866.
24. 3-Oxohexanoyl-CoA <=> Butanoyl-CoA + Acetyl-CoA. Acetyl-CoA + Butanoyl-CoA <=> CoA + 3-Oxohexanoyl-CoA (R01177, EC 2.3.1.16, 2.3.1.9). Catalysed by acetyl-CoA C-acetyltransferase: 135487932, 135487974; acetyl-CoA acyltransferase 2: 135492212; acetyl-CoA acyltransferase: 135486027, 135493694.
25. Butanoyl-CoA <=> Crotonoyl-CoA. Butanoyl-CoA + FAD <=> FADH2 + Crotonoyl-CoA (R01175, EC 1.3.8.1, 1.3.8.7). Catalysed by butyryl-CoA dehydrogenase: 135483850; acyl-CoA dehydrogenase: 135501176; short-chain 2-methylacyl-CoA dehydrogenase: 135495178.
26. Crotonoyl-CoA <=> (S)-3-Hydroxybutanoyl-CoA. (S)-3-Hydroxybutanoyl-CoA <=> Crotonoyl-CoA + H2O (R03026, EC 4.2.1.17). Catalysed by enoyl-CoA hydratase: 135493993; enoyl-CoA hydratase / long-chain 3-hydroxyacyl-CoA dehydrogenase: 135486866.
27. (S)-3-Hydroxybutanoyl-CoA <=> Acetoacetyl-CoA. (S)-3-Hydroxybutanoyl-CoA + NAD+ <=> Acetoacetyl-CoA + NADH + H+ (R01975, EC 1.1.1.35). Catalysed by 3-hydroxyacyl-CoA dehydrogenase: 135486652.
28. Acetoacetyl-CoA <=> Acetyl-CoA. 2 Acetyl-CoA <=> CoA + Acetoacetyl-CoA (R00238, EC 2.3.1.16, 2.3.1.9). Catalysed by acetyl-CoA C-acetyltransferase: 135487932, 135487974; acetyl-CoA acyltransferase 2: 135492212; acetyl-CoA acyltransferase: 135486027, 135493694.

[Reaction sequence 3]
1. Acyl-CoA + Acetyl-CoA => 3-Oxoacyl-CoA. Acyl-CoA + Acetyl-CoA <=> CoA + 3-Oxoacyl-CoA (R00391, EC 2.3.1.16). Catalysed by acetyl-CoA acyltransferase 2: 135492212; acetyl-CoA acyltransferase: 135486027, 135493694.
2. 3-Oxoacyl-CoA => (3S)-3-Hydroxyacyl-CoA. (3S)-3-Hydroxyacyl-CoA + NAD+ <=> 3-Oxoacyl-CoA + NADH + H+ (R01778, EC 1.1.1.211, 1.1.1.35). Catalysed by 3-hydroxyacyl-CoA dehydrogenase: 135486652; enoyl-CoA hydratase / long-chain 3-hydroxyacyl-CoA dehydrogenase: 135486866.
3. (3S)-3-Hydroxyacyl-CoA => trans-2,3-Dehydroacyl-CoA. (3S)-3-Hydroxyacyl-CoA <=> trans-2,3-Dehydroacyl-CoA + H2O (R02685, EC 4.2.1.17). Catalysed by enoyl-CoA hydratase: 135493993; enoyl-CoA hydratase / long-chain 3-hydroxyacyl-CoA dehydrogenase: 135486866.
4. trans-2,3-Dehydroacyl-CoA => Acyl-CoA. Acyl-CoA + NADP+ <=> trans-2,3-Dehydroacyl-CoA + NADPH + H+ (R07162, EC 1.3.1.38). Catalysed by mitochondrial enoyl-[acyl-carrier protein] reductase / trans-2-enoyl-CoA reductase: 135487859.
5. From the substrate of step 1: Butanoyl-CoA + Acetyl-CoA <=> 3-Oxohexanoyl-CoA. Reaction R01177 (135487932, 135487974, 135492212, 135486027, 135493694), as in step 24 of reaction sequence 2.
6. 3-Oxohexanoyl-CoA <=> (S)-Hydroxyhexanoyl-CoA. Reaction R04748 (135486652, 135486866), as in step 23 of reaction sequence 2.
7. (S)-Hydroxyhexanoyl-CoA <=> trans-Hex-2-enoyl-CoA. Reaction R04749 (135493993, 135486866), as in step 22 of reaction sequence 2.
8. trans-Hex-2-enoyl-CoA <=> Hexanoyl-CoA. trans-Hex-2-enoyl-CoA + NADPH + H+ <=> Hexanoyl-CoA + NADP+ (R06985, EC 1.3.1.38). Catalysed by mitochondrial enoyl-[acyl-carrier protein] reductase / trans-2-enoyl-CoA reductase: 135487859.
9. Hexanoyl-CoA + Acetyl-CoA <=> 3-Oxooctanoyl-CoA. Reaction R04747 (135492212, 135486027, 135493694), as in step 20 of reaction sequence 2.
10. 3-Oxooctanoyl-CoA <=> (S)-3-Hydroxyoctanoyl-CoA. Reaction R04745 (135486652, 135486866), as in step 19 of reaction sequence 2.
11. (S)-3-Hydroxyoctanoyl-CoA <=> trans-Oct-2-enoyl-CoA. Reaction R04746 (135493993, 135486866), as in step 18 of reaction sequence 2.
12. trans-Oct-2-enoyl-CoA <=> Octanoyl-CoA. Octanoyl-CoA + NADP+ <=> trans-Oct-2-enoyl-CoA + NADPH + H+ (R03776, EC 1.3.1.38). Catalysed by mitochondrial enoyl-[acyl-carrier protein] reductase / trans-2-enoyl-CoA reductase: 135487859.
13. Octanoyl-CoA + Acetyl-CoA <=> 3-Oxodecanoyl-CoA. Reaction R03778 (135492212, 135486027, 135493694), as in step 16 of reaction sequence 2.
14. 3-Oxodecanoyl-CoA <=> (S)-Hydroxydecanoyl-CoA. Reaction R04743 (135486652, 135486866), as in step 15 of reaction sequence 2.
15. (S)-Hydroxydecanoyl-CoA <=> trans-Dec-2-enoyl-CoA. Reaction R04744 (135493993, 135486866), as in step 14 of reaction sequence 2.
16. trans-Dec-2-enoyl-CoA <=> Decanoyl-CoA. Decanoyl-CoA + NADP+ <=> trans-Dec-2-enoyl-CoA + NADPH + H+ (R04753, EC 1.3.1.38). Catalysed by mitochondrial enoyl-[acyl-carrier protein] reductase / trans-2-enoyl-CoA reductase: 135487859.
17. Decanoyl-CoA + Acetyl-CoA <=> 3-Oxododecanoyl-CoA. Reaction R04742 (135492212, 135486027, 135493694), as in step 12 of reaction sequence 2.
18. 3-Oxododecanoyl-CoA <=> (S)-3-Hydroxydodecanoyl-CoA. Reaction R04741 (135486652, 135486866), as in step 11 of reaction sequence 2.
19. (S)-3-Hydroxydodecanoyl-CoA <=> 2-trans-Dodecenoyl-CoA. Reaction R04170 (135493993, 135486866), as in step 10 of reaction sequence 2.
20. 2-trans-Dodecenoyl-CoA <=> Lauroyl-CoA. Lauroyl-CoA + NADP+ <=> 2-trans-Dodecenoyl-CoA + NADPH + H+ (R03856, EC 1.3.1.38). Catalysed by mitochondrial enoyl-[acyl-carrier protein] reductase / trans-2-enoyl-CoA reductase: 135487859.
21. Lauroyl-CoA + Acetyl-CoA <=> 3-Oxotetradecanoyl-CoA. Reaction R03858 (135492212, 135486027, 135493694), as in step 8 of reaction sequence 2.
22. 3-Oxotetradecanoyl-CoA <=> (S)-3-Hydroxytetradecanoyl-CoA. Reaction R04739 (135486652, 135486866), as in step 7 of reaction sequence 2.
23. (S)-3-Hydroxytetradecanoyl-CoA <=> trans-Tetradec-2-enoyl-CoA. Reaction R04740 (135493993, 135486866), as in step 6 of reaction sequence 2.
24. trans-Tetradec-2-enoyl-CoA <=> Tetradecanoyl-CoA. Tetradecanoyl-CoA + NADP+ <=> trans-Tetradec-2-enoyl-CoA + NADPH + H+ (R03989, EC 1.3.1.38). Catalysed by mitochondrial enoyl-[acyl-carrier protein] reductase / trans-2-enoyl-CoA reductase: 135487859.
25. Tetradecanoyl-CoA + Acetyl-CoA <=> 3-Oxopalmitoyl-CoA. Reaction R03991 (135492212, 135486027, 135493694), as in step 4 of reaction sequence 2.
26. 3-Oxopalmitoyl-CoA <=> (S)-3-Hydroxyhexadecanoyl-CoA. Reaction R04737 (135486652, 135486866), as in step 3 of reaction sequence 2.
27. (S)-3-Hydroxyhexadecanoyl-CoA <=> trans-Hexadec-2-enoyl-CoA. Reaction R04738 (135493993, 135486866), as in step 2 of reaction sequence 2.
28. trans-Hexadec-2-enoyl-CoA <=> Palmitoyl-CoA. Palmitoyl-CoA + NADP+ <=> trans-Hexadec-2-enoyl-CoA + NADPH + H+ (R01278, EC 1.3.1.38). Catalysed by mitochondrial enoyl-[acyl-carrier protein] reductase / trans-2-enoyl-CoA reductase: 135487859.

[Reaction sequence 4]
1. trans,trans-Farnesyl diphosphate <=> Presqualene diphosphate. 2 trans,trans-Farnesyl diphosphate <=> Diphosphate + Presqualene diphosphate (R00702, EC 2.5.1.21). Catalysed by farnesyl-diphosphate farnesyltransferase: 135483581.
2. Presqualene diphosphate <=> Squalene. Presqualene diphosphate + NADPH + H+ <=> Diphosphate + Squalene + NADP+ (R02872, EC 2.5.1.21). Catalysed by farnesyl-diphosphate farnesyltransferase: 135483581.
3. Squalene <=> (S)-2,3-Epoxysqualene. Squalene + Oxygen + [Reduced NADPH---hemoprotein reductase] <=> (S)-2,3-Epoxysqualene + [Oxidized NADPH---hemoprotein reductase] + H2O (R02874, EC 1.14.14.17). Catalysed by squalene monooxygenase: 135488890.
4. (S)-2,3-Epoxysqualene <=> Lanosterol (R03199, EC 5.4.99.7). Catalysed by lanosterol synthase: 135500607.
5. Lanosterol <=> 4,4-Dimethyl-5alpha-cholesta-8,14,24-trien-3beta-ol. Lanosterol + 3 [Reduced NADPH---hemoprotein reductase] + 3 Oxygen <=> 4,4-Dimethyl-5alpha-cholesta-8,14,24-trien-3beta-ol + Formate + 3 [Oxidized NADPH---hemoprotein reductase] + 4 H2O (R05640, EC 1.14.14.154). Catalysed by sterol 14alpha-demethylase: 135500228.
6. 4,4-Dimethyl-5alpha-cholesta-8,14,24-trien-3beta-ol <=> 14-Demethyllanosterol. 14-Demethyllanosterol + NADP+ <=> 4,4-Dimethyl-5alpha-cholesta-8,14,24-trien-3beta-ol + NADPH + H+ (R05639, EC 1.3.1.70). Catalysed by Delta14-sterol reductase (lamin-B receptor): 135485215.
7. 14-Demethyllanosterol <=> 4alpha-Methylzymosterol-4-carboxylate. 14-Demethyllanosterol + 6 Ferrocytochrome b5 + 3 Oxygen + 6 H+ <=> 4alpha-Methylzymosterol-4-carboxylate + 6 Ferricytochrome b5 + 4 H2O (R07509, EC 1.14.18.9). Catalysed by methylsterol monooxygenase: 135498117.
8. 4alpha-Methylzymosterol-4-carboxylate <=> 3-Keto-4-methylzymosterol. 4alpha-Methylzymosterol-4-carboxylate + NADP+ <=> 3-Keto-4-methylzymosterol + NADPH + H+ + CO2 (R07494, EC 1.1.1.170). Catalysed by sterol-4alpha-carboxylate 3-dehydrogenase (decarboxylating): 135498092.
9. 3-Keto-4-methylzymosterol <=> 4alpha-Methylzymosterol. 3-Keto-4-methylzymosterol + NADPH + H+ <=> 4alpha-Methylzymosterol + NADP+ (R07495, EC 1.1.1.270). Catalysed by 17beta-estradiol 17-dehydrogenase / 3beta-hydroxysteroid 3-dehydrogenase: 135500109.
10. 4alpha-Methylzymosterol <=> 4alpha-Carboxy-5alpha-cholesta-8,24-dien-3beta-ol. 4alpha-Methylzymosterol + 6 Ferrocytochrome b5 + 3 Oxygen + 6 H+ <=> 4alpha-Carboxy-5alpha-cholesta-8,24-dien-3beta-ol + 6 Ferricytochrome b5 + 4 H2O (R12403, EC 1.14.18.9). Catalysed by methylsterol monooxygenase: 135498117.
11. 4alpha-Carboxy-5alpha-cholesta-8,24-dien-3beta-ol <=> Zymosterone. 4alpha-Carboxy-5alpha-cholesta-8,24-dien-3beta-ol + NADP+ <=> Zymosterone + NADPH + H+ + CO2 (R12404, EC 1.1.1.170). Catalysed by sterol-4alpha-carboxylate 3-dehydrogenase (decarboxylating): 135498092.
12. Zymosterone <=> Zymosterol. Zymosterone + NADPH + H+ <=> Zymosterol + NADP+ (R12405, EC 1.1.1.270). Catalysed by 17beta-estradiol 17-dehydrogenase / 3beta-hydroxysteroid 3-dehydrogenase: 135500109.
13. Zymosterol <=> 5alpha-Cholest-8-en-3beta-ol. Zymosterol + NADPH + H+ <=> 5alpha-Cholest-8-en-3beta-ol + NADP+ (R07498, EC 1.3.1.72). Catalysed by Delta24-sterol reductase: 135487063.
14. 5alpha-Cholest-8-en-3beta-ol <=> Lathosterol. Lathosterol <=> 5alpha-Cholest-8-en-3beta-ol (R03353, EC 5.3.3.5). Catalysed by cholestenol Delta-isomerase: 135491357.
15. Lathosterol <=> 7-Dehydrocholesterol. Lathosterol + 2 Ferrocytochrome b5 + Oxygen + 2 H+ <=> 7-Dehydrocholesterol + 2 Ferricytochrome b5 + 2 H2O (R07215, EC 1.14.19.20). Catalysed by Delta7-sterol 5-desaturase: 135502292, 135502293, 135502380.
16. 7-Dehydrocholesterol <=> Cholesterol. Cholesterol + NAD+ <=> 7-Dehydrocholesterol + NADH + H+ (R01451, EC 1.3.1.21). Catalysed by 7-dehydrocholesterol reductase: 135486924. Alternatively: Cholesterol + NADP+ <=> 7-Dehydrocholesterol + NADPH + H+ (R01456, EC 1.3.1.21). Catalysed by 7-dehydrocholesterol reductase: 135486924.

[Reaction sequence 5]
1. Dolichyl phosphate <=> N-Acetyl-D-glucosaminyldiphosphodolichol. UDP-N-acetyl-alpha-D-glucosamine + Dolichyl phosphate <=> UMP + N-Acetyl-D-glucosaminyldiphosphodolichol (R05969, EC 2.7.8.15). Catalysed by UDP-N-acetylglucosamine--dolichyl-phosphate N-acetylglucosaminephosphotransferase: 135495516.
2. N-Acetyl-D-glucosaminyldiphosphodolichol <=> N,N'-Chitobiosyldiphosphodolichol. UDP-N-acetyl-D-glucosamine + N-Acetyl-D-glucosaminyldiphosphodolichol <=> UDP + N,N'-Chitobiosyldiphosphodolichol (R05970, EC 2.4.1.141). Catalysed by beta-1,4-N-acetylglucosaminyltransferase: 135498749; beta-1,4-N-acetylglucosaminyltransferase: 135486620.
3. N,N'-Chitobiosyldiphosphodolichol <=> (GlcNAc)2 (Man)1 (PP-Dol)1. GDP-D-mannose + N,N'-Chitobiosyldiphosphodolichol <=> GDP + G00003 (R05972, EC 2.4.1.142). Catalysed by beta-1,4-mannosyltransferase: 135495619.
4. (GlcNAc)2 (Man)1 (PP-Dol)1 <=> (GlcNAc)2 (Man)2 (PP-Dol)1. GDP-D-mannose + G00003 <=> GDP + G00004 (R05973, EC 2.4.1.132). Catalysed by alpha-1,3/alpha-1,6-mannosyltransferase: 135486333.
5. (GlcNAc)2 (Man)2 (PP-Dol)1 <=> (GlcNAc)2 (Man)3 (PP-Dol)1. GDP-D-mannose + G00004 <=> GDP + G00005 (R06238, EC 2.4.1.257). Catalysed by alpha-1,3/alpha-1,6-mannosyltransferase: 135486333.
6. (GlcNAc)2 (Man)3 (PP-Dol)1 <=> (GlcNAc)2 (Man)4 (PP-Dol)1. G00005 + GDP-D-mannose <=> G10526 + GDP (R06127, EC 2.4.1.131). Catalysed by alpha-1,2-mannosyltransferase: 135493089.
7. (GlcNAc)2 (Man)4 (PP-Dol)1 <=> (GlcNAc)2 (Man)5 (PP-Dol)1. G10526 + GDP-D-mannose <=> G00006 + GDP (R06128, EC 2.4.1.131). Catalysed by alpha-1,2-mannosyltransferase: 135493089.
8. (GlcNAc)2 (Man)5 (PP-Dol)1 <=> (GlcNAc)2 (Man)6 (PP-Dol)1. Dolichyl phosphate D-mannose + G00006 <=> Dolichyl phosphate + G10595 (R06258, EC 2.4.1.258). Catalysed by alpha-1,3-mannosyltransferase: 135496825.
9. (GlcNAc)2 (Man)6 (PP-Dol)1 <=> (GlcNAc)2 (Man)7 (PP-Dol)1. Dolichyl phosphate D-mannose + G10595 <=> Dolichyl phosphate + G10596 (R06259, EC 2.4.1.259). Catalysed by alpha-1,2-mannosyltransferase: 135494502.
10. (GlcNAc)2 (Man)7 (PP-Dol)1 <=> (GlcNAc)2 (Man)8 (PP-Dol)1. Dolichyl phosphate D-mannose + G10596 <=> Dolichyl phosphate + G10597 (R06260, EC 2.4.1.260). Catalysed by alpha-1,6-mannosyltransferase: 135491070.
11. (GlcNAc)2 (Man)8 (PP-Dol)1 <=> (GlcNAc)2 (Man)9 (PP-Dol)1. Dolichyl phosphate D-mannose + G10597 <=> Dolichyl phosphate + G00007 (R06261, EC 2.4.1.261). Catalysed by alpha-1,2-mannosyltransferase: 135494502.
12. From the substrate of step 1: Dolichyl phosphate <=> Dolichyl beta-D-glucosyl phosphate. UDP-glucose + Dolichyl phosphate <=> UDP + Dolichyl beta-D-glucosyl phosphate (R01005, EC 2.4.1.117). Catalysed by dolichyl-phosphate beta-glucosyltransferase: 135493379.
13. Dolichyl beta-D-glucosyl phosphate + (GlcNAc)2 (Man)9 (PP-Dol)1 <=> (Glc)1 (GlcNAc)2 (Man)9 (PP-Dol)1. Dolichyl D-glucosyl phosphate + G00007 <=> Dolichyl phosphate + G10598 (R06262, EC 2.4.1.267). Catalysed by alpha-1,3-glucosyltransferase: 135486374.
14. (Glc)1 (GlcNAc)2 (Man)9 (PP-Dol)1 <=> (Glc)2 (GlcNAc)2 (Man)9 (PP-Dol)1. Dolichyl D-glucosyl phosphate + G10598 <=> Dolichyl phosphate + G10599 (R06263, EC 2.4.1.265). Catalysed by alpha-1,3-glucosyltransferase: 135493815.
15. (Glc)2 (GlcNAc)2 (Man)9 (PP-Dol)1 <=> (Glc)3 (GlcNAc)2 (Man)9 (PP-Dol)1. Dolichyl D-glucosyl phosphate + G10599 <=> Dolichyl phosphate + G00008 (R06264, EC 2.4.1.256). Catalysed by alpha-1,2-glucosyltransferase: 135490648.

[Reaction sequence 6]
1. Acetyl-CoA + Oxaloacetate <=> Citrate. Citrate + CoA <=> Acetyl-CoA + H2O + Oxaloacetate (R00351, EC 2.3.3.1). Catalysed by citrate synthase: 135500088.
2. Citrate <=> Isocitrate. Citrate <=> cis-Aconitate + H2O (R01325, EC 4.2.1.3). Catalysed by aconitate hydratase: 135495183, 135498578. Then: Isocitrate <=> cis-Aconitate + H2O (R01900, EC 4.2.1.3). Catalysed by aconitate hydratase: 135495183, 135498578. Alternatively: Citrate <=> Isocitrate (R01324, EC 4.2.1.3). Catalysed by aconitate hydratase: 135495183, 135498578.
3. Isocitrate <=> 2-Oxoglutarate. Isocitrate + NADP+ <=> Oxalosuccinate + NADPH + H+ (R01899, EC 1.1.1.42). Catalysed by isocitrate dehydrogenase: 135492229, 135502949. Then: Oxalosuccinate <=> 2-Oxoglutarate + CO2 (R00268, EC 1.1.1.42). Catalysed by isocitrate dehydrogenase: 135492229, 135502949. Alternatively: Isocitrate + NADP+ <=> 2-Oxoglutarate + CO2 + NADPH + H+ (R00267, EC 1.1.1.42). Catalysed by isocitrate dehydrogenase: 135492229, 135502949. Alternatively: Isocitrate + NAD+ <=> 2-Oxoglutarate + CO2 + NADH + H+ (R00709, EC 1.1.1.41). Catalysed by isocitrate dehydrogenase (NAD+): 135489564, 135490797, 135499611.
4. 2-Oxoglutarate + Enzyme N6-(lipoyl)lysine => [Dihydrolipoyllysine-residue succinyltransferase] S-succinyldihydrolipoyllysine. 2-Oxoglutarate + Thiamin diphosphate <=> 3-Carboxy-1-hydroxypropyl-ThPP + CO2 (R00621, EC 1.2.4.2). Catalysed by 2-oxoglutarate dehydrogenase E1 component: 135488960. Then: 3-Carboxy-1-hydroxypropyl-ThPP + Enzyme N6-(lipoyl)lysine <=> [Dihydrolipoyllysine-residue succinyltransferase] S-succinyldihydrolipoyllysine + Thiamin diphosphate (R03316, EC 1.2.4.2). Catalysed by 2-oxoglutarate dehydrogenase E1 component: 135488960. Alternatively: 2-Oxoglutarate + Enzyme N6-(lipoyl)lysine <=> [Dihydrolipoyllysine-residue succinyltransferase] S-succinyldihydrolipoyllysine + CO2 (R01700, EC 1.2.4.2). Catalysed by 2-oxoglutarate dehydrogenase E1 component: 135488960.
5. [Dihydrolipoyllysine-residue succinyltransferase] S-succinyldihydrolipoyllysine => Succinyl-CoA + Enzyme N6-(dihydrolipoyl)lysine. Succinyl-CoA + Enzyme N6-(dihydrolipoyl)lysine <=> CoA + [Dihydrolipoyllysine-residue succinyltransferase] S-succinyldihydrolipoyllysine (R02570, EC 2.3.1.61). Catalysed by 2-oxoglutarate dehydrogenase E2 component (dihydrolipoamide succinyltransferase): 135485529.
6. Enzyme N6-(dihydrolipoyl)lysine <=> Enzyme N6-(lipoyl)lysine. Enzyme N6-(dihydrolipoyl)lysine + NAD+ <=> Enzyme N6-(lipoyl)lysine + NADH + H+ (R07618, EC 1.8.1.4). Catalysed by dihydrolipoyl dehydrogenase: 135490629.
7. Succinyl-CoA <=> Succinate. GTP + Succinate + CoA <=> GDP + Orthophosphate + Succinyl-CoA (R00432, EC 6.2.1.4). Catalysed by succinyl-CoA synthetase alpha subunit: 135489146; succinyl-CoA synthetase beta subunit: 135490681, 135494226. Alternatively: ITP + Succinate + CoA <=> IDP + Orthophosphate + Succinyl-CoA (R00727, EC 6.2.1.4). Catalysed by succinyl-CoA synthetase alpha subunit: 135489146; succinyl-CoA synthetase beta subunit: 135490681, 135494226.
8. Succinate <=> Fumarate. Quinone + Succinate <=> Hydroquinone + Fumarate (R02164, EC 1.3.5.1). Catalysed by succinate dehydrogenase (ubiquinone) flavoprotein subunit: 135502915; succinate dehydrogenase (ubiquinone) iron-sulfur subunit: 135496907; succinate dehydrogenase (ubiquinone) cytochrome b560 subunit: 135501995, 135502348; succinate dehydrogenase (ubiquinone) membrane anchor subunit: 135502282.
9. Fumarate <=> (S)-Malate. (S)-Malate <=> Fumarate + H2O (R01082, EC 4.2.1.2). Catalysed by fumarate hydratase, class I: 135496687; fumarate hydratase, class II: 135485635.
10. (S)-Malate <=> Oxaloacetate. (S)-Malate + NAD+ <=> Oxaloacetate + NADH + H+ (R00342, EC 1.1.1.37). Catalysed by malate dehydrogenase: 135485562; malate dehydrogenase: 135483405.

[Reaction sequence 7]
1. alpha-D-Glucose <=> alpha-D-Glucose 6-phosphate. ATP + alpha-D-Glucose <=> ADP + alpha-D-Glucose 6-phosphate (R01786, EC 2.7.1.1). Catalysed by hexokinase: 135494974. Alternatively: alpha-D-Glucose + ADP <=> alpha-D-Glucose 6-phosphate + AMP (R09085, EC 2.7.1.147). Catalysed by ADP-dependent glucokinase: 135484709, 135503362.
2. alpha-D-Glucose 6-phosphate <=> D-Fructose 6-phosphate (R13199, EC 5.3.1.9). Catalysed by glucose-6-phosphate isomerase: 135496129.
3. D-Fructose 6-phosphate <=> D-Fructose 1,6-bisphosphate. ATP + D-Fructose 6-phosphate <=> ADP + D-Fructose 1,6-bisphosphate (R00756, EC 2.7.1.11). Catalysed by 6-phosphofructokinase 1: 135502863.
4. D-Fructose 1,6-bisphosphate <=> Glycerone phosphate + D-Glyceraldehyde 3-phosphate (R01068, EC 4.1.2.13). Catalysed by fructose-bisphosphate aldolase, class I: 135482675.

The pathway described above: Metabolic pathways - Lineus longissimus (bootlace worm)
KEGG pathway llon01100
Class: Pathway map
